Reactions with no subsystem in an organism or community that the file does not name (part 170 of 453)
Subsystem of ATLASmodel_new (apachecolab/GEM-Generation-Pipeline), a genome-scale metabolic model of an organism or community that the file does not name. It holds 133845 reactions.

41942. R40630
   L-Glutamate + Acetyl-[acyl-carrier protein] <=> CO2 + Thiol + 2-Amino-5-oxohexanoate

41943. R40679
   Oxaloacetate + Acetyl-[acyl-carrier protein] <=> CO2 + Thiol + Acetylpyruvate

41944. R40716
   Glyoxylate + Acetyl-[acyl-carrier protein] <=> CO2 + Thiol + Methylglyoxal

41945. R40723
   L-Aspartate + Acetyl-[acyl-carrier protein] <=> CO2 + Thiol + 2-Amino-4-oxopentanoic acid

41946. R40725
   L-Serine + trans-Hexadec-2-enoyl-[acp] <=> CO2 + Thiol + 3-Ketosphingosine

41947. R40726
   L-Serine + Hexadecanoyl-[acp] <=> CO2 + Thiol + 3-Dehydrosphinganine

41948. R40746
   Malonyl-CoA + Hexanoyl-[acp] <=> CO2 + Thiol + 3-Oxooctanoyl-CoA

41949. R40747
   Malonyl-CoA + Octanoyl-[acp] <=> CO2 + Thiol + 3-Oxodecanoyl-CoA

41950. R40780
   Malonyl-CoA + Acetyl-[acyl-carrier protein] <=> CO2 + Thiol + Acetoacetyl-CoA

41951. R40800
   Fumarate + Acetyl-[acyl-carrier protein] <=> CO2 + Thiol + cis-Acetylacrylate

41952. R40820
   Glycolate + Acetyl-[acyl-carrier protein] <=> CO2 + Thiol + Hydroxyacetone

41953. R40844
   (S)-Lactate + Acetyl-[acyl-carrier protein] <=> CO2 + Thiol + Acetoin

41954. R40850
   3-Phospho-D-glycerate + Acetyl-[acyl-carrier protein] <=> CO2 + Thiol + L-3,4-Dihydroxybutan-2-one 4-phosphate

41955. R132089
   L-3,4-Dihydroxybutan-2-one 4-phosphate + Calcium formate <=> Formate + D-Ribulose 5-phosphate

41956. R62844
   NADPH + D-Ribulose 5-phosphate <=> NADH|DPNH|Reducednicotinamide adenine dinucleotide| + D-Ribulose 1,5-bisphosphate

41957. R63092
   NADP+|NADP|Nicotinamideadenine dinucleotide phosphate|beta-Nicotinamideadenine dinucleotide phosphate|TPN|Triphosphopyridinenucleotide| + D-Ribulose 5-phosphate <=> NAD+|NAD|Nicotinamideadenine dinucleotide|DPN|Diphosphopyridinenucleotide|Nadide| + D-Ribulose 1,5-bisphosphate

41958. R63427
   Orthophosphate + D-Ribulose 1,5-bisphosphate <=> Diphosphate + D-Ribulose 5-phosphate

41959. R62909
   NADPH + Ribulose <=> NADH|DPNH|Reducednicotinamide adenine dinucleotide| + D-Ribulose 5-phosphate

41960. R63156
   NADP+|NADP|Nicotinamideadenine dinucleotide phosphate|beta-Nicotinamideadenine dinucleotide phosphate|TPN|Triphosphopyridinenucleotide| + Ribulose <=> NAD+|NAD|Nicotinamideadenine dinucleotide|DPN|Diphosphopyridinenucleotide|Nadide| + D-Ribulose 5-phosphate

41961. R63496
   Orthophosphate + D-Ribulose 5-phosphate <=> Diphosphate + Ribulose

41962. R27483
   Hydroxypyruvate + D-Glyceraldehyde <=> CO2 + Ribulose

41963. R27664
   D-Erythrose 4-phosphate + Ribulose <=> D-Fructose 6-phosphate + D-Glyceraldehyde

41964. R27494
   D-Glyceraldehyde + Oxomalonate <=> CO2 + 2-Dehydro-D-xylonate

41965. R27476
   Glyoxylate + 2-Dehydro-D-xylonate <=> CO2 + 3-Dehydro-L-gulonate

41966. R27495
   D-Glyceraldehyde + 2-Hydroxy-3-oxosuccinate <=> CO2 + 3-Dehydro-L-gulonate

41967. R41135
   Threonate + Hydroxymalonyl-[acp] <=> CO2 + Thiol + 3-Dehydro-L-gulonate

41968. R40851
   Oxalate + (3R)-3-Hydroxybutanoyl-[acyl-carrier protein] <=> CO2 + Thiol + 4-Hydroxy-2-oxopentanoate

41969. R40856
   Oxalate + Acetoacetyl-[acp] <=> CO2 + Thiol + Acetylpyruvate

41970. R40870
   Oxalate + 4-Aminobutyryl-[acp] <=> CO2 + Thiol + 5-Amino-2-oxopentanoic acid

41971. R40871
   Oxalate + Hydroxymalonyl-[acp] <=> CO2 + Thiol + 2-Hydroxy-3-oxosuccinate

41972. R40872
   Oxalate + Malonyl-[acp] methyl ester <=> CO2 + Thiol + Oxaloacetate 4-methyl ester

41973. R40880
   Oxalate + 3-Oxoacyl-[acyl-carrier protein] <=> CO2 + Thiol + 3-Acylpyruvate

41974. R40909
   3-Oxopropanoate + Decanoyl-[acp] <=> CO2 + Thiol + Decanoyl acetaldehyde

41975. R130848
   H2O + Decanoyl acetaldehyde <=> Acetaldehyde + Decanoic acid

41976. R41124
   Decanoic acid + [Dihydrolipoyllysine-residue acetyltransferase] S-acetyldihydrolipoyllysine <=> CO2 + 2-Undecanone + Dihydrolipoylprotein

41977. R41128
   Decanoic acid + Acetyl-[acyl-carrier protein] <=> CO2 + Thiol + 2-Undecanone

41978. R40917
   Butanoic acid + Malonyl-[acyl-carrier protein] <=> CO2 + Thiol + 3-Oxohexanoic acid

41979. R40985
   6-Phospho-D-gluconate + Acetyl-[acyl-carrier protein] <=> CO2 + Thiol + 1-Deoxy-D-altro-heptulose 7-phosphate

41980. R40989
   Malonate + Butyryl-[acp] <=> CO2 + Thiol + 3-Oxohexanoic acid

41981. R40990
   Malonate + Octanoyl-[acp] <=> CO2 + Thiol + 3-Oxodecanoate

41982. R40991
   Malonate + Decanoyl-[acp] <=> CO2 + Thiol + 3-Oxododecanoic acid

41983. R41006
   Malonate + Acetyl-[acyl-carrier protein] <=> CO2 + Thiol + Acetoacetate

41984. R41015
   Glutarate + Acetyl-[acyl-carrier protein] <=> CO2 + Thiol + 5-Oxohexanoic acid

41985. R41021
   Acrylic acid + Acetyl-[acyl-carrier protein] <=> CO2 + Thiol + But-3-en-2-one

41986. R41036
   (S)-Methylmalonyl-CoA + Acetyl-[acyl-carrier protein] <=> CO2 + Thiol + 2-Methylacetoacetyl-CoA

41987. R41037
   Betaine + Malonyl-[acyl-carrier protein] <=> CO2 + Thiol + 3-Dehydrocarnitine

41988. R41042
   4-Coumarate + Acetyl-[acyl-carrier protein] <=> CO2 + Thiol + 4-Hydroxycinnamoylmethane

41989. R41050
   Aminomalonate + Acetyl-[acyl-carrier protein] <=> CO2 + Thiol + 2-Amino-3-oxobutanoate

41990. R41058
   2-Phosphoglycolate + Acetyl-[acyl-carrier protein] <=> CO2 + Thiol + Hydroxyacetone phosphate

41991. R41082
   Malonyl-[acyl-carrier protein] + Aluminum acetoacetate <=> CO2 + Thiol + 2 Acetoacetate + Triacetate

41992. R41083
   Malonyl-[acyl-carrier protein] <=> CO2 + Thiol + 2-Maleylacetate + Oxpoconazole fumarate

41993. R41084
   Malonyl-[acyl-carrier protein] <=> CO2 + Thiol + Acetoacetate

41994. R41085
   Malonyl-[acyl-carrier protein] <=> CO2 + Thiol + 3-Oxoadipate

41995. R41088
   Malonyl-[acyl-carrier protein] + 2-Maleylacetate <=> CO2 + Thiol + 4-Maleylacetoacetate

41996. R41090
   Malonyl-[acyl-carrier protein] + 4-Acetamidobutanoate <=> CO2 + Thiol + 6-Acetamido-3-oxohexanoate

41997. R41102
   Malonyl-[acyl-carrier protein] + 3,5,7,9,11,13,15-Heptaoxo-octadecanoyl-[acp] <=> CO2 + Thiol + 3,5,7,9,11,13,15,17-Octaoxo-eicosanoyl-[acp]

41998. R41133
   Hexanoic acid + Acetyl-[acyl-carrier protein] <=> CO2 + Thiol + 2-Heptanone

41999. R41138
   Threonate + Acetyl-[acyl-carrier protein] <=> CO2 + Thiol + 1-Deoxy-D-xylulose

42000. R41139
   Phloretate + (3R)-3-Hydroxyoctanoyl-[acyl-carrier protein] <=> CO2 + Thiol + 5-Hydroxy-1-(4-hydroxyphenyl)-3-decanone

42001. R41141
   3-Oxohexanoic acid + Butyryl-[acp] <=> CO2 + Thiol + Nonane-4,6-dione

42002. R41145
   alpha-Oxo-benzeneacetic acid + Acetyl-[acyl-carrier protein] <=> CO2 + Thiol + Pyruvophenone

42003. R47573
   Pyridoxamine phosphate + Pyruvophenone <=> Pyridoxal phosphate + D-Cathinone

42004. R47523
   Pyridoxamine phosphate + 3-Iodo-4-hydroxyphenylpyruvate <=> Pyridoxal phosphate + 3-Iodo-L-tyrosine

42005. R47524
   Pyridoxamine phosphate + 3-Methylbutanal <=> Pyridoxal phosphate + 3-Methylbutanamine

42006. R47525
   Pyridoxamine phosphate + N4-Acetylaminobutanal <=> Pyridoxal phosphate + N-Acetylputrescine

42007. R47526
   Pyridoxamine phosphate + 4-Methylaminobutanal <=> Pyridoxal phosphate + N-Methylputrescine

42008. R47527
   Pyridoxamine phosphate + 6-Acetamido-2-oxohexanoate <=> Pyridoxal phosphate + N6-Acetyl-L-lysine

42009. R47528
   Pyridoxamine phosphate + beta-Ketoisocaproate <=> Pyridoxal phosphate + (3R)-beta-Leucine

42010. R47530
   Pyridoxamine phosphate + 4-Hydroxy-2-oxoglutarate <=> Pyridoxal phosphate + 4-Hydroxy-L-glutamate

42011. R47531
   Pyridoxamine phosphate + N-Methyl-2-oxoglutaramate <=> Pyridoxal phosphate + N5-Methyl-L-glutamine

42012. R47532
   Pyridoxamine phosphate + N-Succinyl-L-glutamate 5-semialdehyde <=> Pyridoxal phosphate + N2-Succinyl-L-ornithine

42013. R47533
   Pyridoxamine phosphate + Methyloxaloacetate <=> Pyridoxal phosphate + L-threo-3-Methylaspartate

42014. R47534
   Pyridoxamine phosphate + Triacetate <=> Pyridoxal phosphate + (S)-5-Amino-3-oxohexanoic acid

42015. R47539
   Pyridoxamine phosphate + 3,5-Dibromo-4-hydroxyphenylpyruvate <=> Pyridoxal phosphate + 3,5-Dibromo-L-tyrosine

42016. R47541
   L-Aspartate 4-semialdehyde + Pyridoxamine phosphate <=> Pyridoxal phosphate + L-2,4-Diaminobutanoate

42017. R47542
   Pyridoxamine phosphate + Acetylpyruvate <=> Pyridoxal phosphate + 2-Amino-4-oxopentanoic acid

42018. R47545
   Pyridoxamine phosphate + 2-Aminomalonate semialdehyde <=> Pyridoxal phosphate + 3-Amino-L-alanine

42019. R47549
   Pyridoxamine phosphate + 6-Acetamido-3-oxohexanoate <=> Pyridoxal phosphate + 6-Acetamido-3-aminohexanoate

42020. R47551
   Pyridoxamine phosphate + 2-Amino-4-oxopentanoic acid <=> Pyridoxal phosphate + (2R,4S)-2,4-Diaminopentanoate

42021. R47552
   Pyridoxamine phosphate + 2-Hydroxy-3-oxosuccinate <=> Pyridoxal phosphate + erythro-3-Hydroxy-Ls-aspartate

42022. R47553
   Pyridoxamine phosphate + N-Succinyl-2-L-amino-6-oxoheptanedioate <=> Pyridoxal phosphate + N-Succinyl-LL-2,6-diaminoheptanedioate

42023. R47554
   Pyridoxamine phosphate + N-Acetyl-L-2-amino-6-oxopimelate <=> Pyridoxal phosphate + N6-Acetyl-LL-2,6-diaminoheptanedioate

42024. R47555
   Pyridoxamine phosphate + 2-Amino-5-oxohexanoate <=> Pyridoxal phosphate + 2,5-Diaminohexanoate

42025. R47556
   Acetoacetyl-CoA + Pyridoxamine phosphate <=> Pyridoxal phosphate + 3-Aminobutanoyl-CoA

42026. R47557
   Pyridoxamine phosphate + Methylimidazole acetaldehyde <=> Pyridoxal phosphate + N-Methylhistamine

42027. R47559
   Phenylacetaldehyde + Pyridoxamine phosphate <=> Pyridoxal phosphate + Phenethylamine

42028. R47560
   Pyridoxamine phosphate + 3-Methoxy-4-hydroxyphenylacetaldehyde <=> Pyridoxal phosphate + 3-Methoxytyramine

42029. R47561
   Pyridoxamine phosphate + 3-Methoxy-4-hydroxyphenylglycolaldehyde <=> Pyridoxal phosphate + L-Normetanephrine

42030. R47566
   Pyridoxamine phosphate + Parapyruvate <=> Pyridoxal phosphate + 4-Hydroxy-4-methylglutamate

42031. R47568
   D-Glyceraldehyde + Pyridoxamine phosphate <=> Pyridoxal phosphate + 3-Aminopropane-1,2-diol

42032. R47570
   Pyridoxamine phosphate + Glyoxal <=> Pyridoxal phosphate + Aminoacetaldehyde

42033. R47571
   Pyridoxal phosphate + Isopropylamine <=> Acetone + Pyridoxamine phosphate

42034. R41202
   Acetyl-[acyl-carrier protein] <=> CO2 + Thiol + Acetone

42035. R41151
   Pyruvate oxime + Acetyl-[acyl-carrier protein] <=> CO2 + Thiol + Diacetylmonoxime

42036. R41164
   2-Hydroxymuconate + Acetyl-[acyl-carrier protein] <=> CO2 + Thiol + 2-Hydroxy-6-keto-2,4-heptadienoate

42037. R41171
   4-Phospho-D-erythronate + Hydroxymalonyl-[acp] <=> CO2 + Thiol + 3-Dehydro-L-gulonate 6-phosphate

42038. R10560
   Hydrogen peroxide|H2O2|Oxydol| + 6-Phospho-D-gluconate <=> 2 H2O + 3-Dehydro-L-gulonate 6-phosphate

42039. R27480
   D-Glyceraldehyde 3-phosphate + 2-Hydroxy-3-oxosuccinate <=> CO2 + 3-Dehydro-L-gulonate 6-phosphate

42040. R62419
   ATP + 3-Dehydro-L-gulonate 6-phosphate <=> 3-Dehydro-L-gulonate + Adenosine tetraphosphate

42041. R60603
   ADP + dTTP <=> dTMP + Adenosine tetraphosphate

42042. R60604
   ADP + dUTP <=> dUMP + Adenosine tetraphosphate

42043. R60612
   ADP + CTP <=> CMP + Adenosine tetraphosphate

42044. R60613
   ADP + UTP <=> UMP + Adenosine tetraphosphate

42045. R40455
   UMP + Butonate <=> 5'-Butyrylphosphouridine + Metrifonate

42046. R40456
   UMP + Phorbol 13-butanoate <=> 5'-Butyrylphosphouridine + Phorbol

42047. R128063
   H2O + 5'-Butyrylphosphouridine <=> Uridine + Butanoylphosphate

42048. R37857
   Butanoylphosphate + Phorbol <=> Orthophosphate + Phorbol 13-butanoate

42049. R38420
   2 Phorbol 13-butanoate <=> Phorbol 12,13-dibutanoate + Phorbol

42050. R38423
   Phorbol 13-butanoate + Butonate <=> Phorbol 12,13-dibutanoate + Metrifonate

42051. R40541
   Phorbol 12,13-dibutanoate + Tricalcium phosphate <=> Orthophosphate + Butanoylphosphate + Phorbol 13-butanoate

42052. R40522
   O-Butanoylcarnitine + Tricalcium phosphate <=> Orthophosphate + L-Carnitine + Butanoylphosphate

42053. R40525
   Phorbol 13-butanoate + Tricalcium phosphate <=> Orthophosphate + Butanoylphosphate + Phorbol

42054. R127859
   Orthophosphate + Butanoic acid <=> H2O + Butanoylphosphate

42055. R128061
   H2O + 5'-Butyrylphosphoinosine <=> Inosine + Butanoylphosphate

42056. R62376
   ATP + Inosine <=> AMP + IDP

42057. R61035
   ITP + Isopentenyladenosine-5'-diphosphate <=> IDP + Isopentenyladenosine-5'-triphosphate

42058. R61036
   ITP + trans-Zeatin riboside diphosphate <=> IDP + trans-Zeatin riboside triphosphate

42059. R61037
   ITP + trans-Zeatin riboside monophosphate <=> IDP + trans-Zeatin riboside diphosphate

42060. R61038
   ITP + 8-Oxo-dGDP <=> IDP + 8-Oxo-dGTP

42061. R61039
   ITP + trans,trans-Farnesyl phosphate <=> IDP + trans,trans-Farnesyl diphosphate

42062. R61040
   ITP + 8-Oxo-dGMP <=> IDP + 8-Oxo-dGDP

42063. R61041
   ITP + Isopentenyl phosphate <=> IDP + Isopentenyl diphosphate

42064. R61043
   ITP + dCDP <=> IDP + dCTP

42065. R61044
   ITP + Xanthosine 5'-phosphate <=> IDP + XDP

42066. R61045
   ITP + 2-Deoxy-D-ribose 1-phosphate <=> IDP + D-Ribose 1-diphosphate

42067. R61046
   ITP + XDP <=> IDP + XTP

42068. R61047
   ITP + dIDP <=> IDP + dITP

42069. R61048
   ITP + dUDP <=> IDP + dUTP

42070. R61049
   ITP + dXDP <=> IDP + dXTP

42071. R61050
   2 ITP <=> IDP + Inosine 5'-tetraphosphate

42072. R61051
   ITP + UMP <=> UDP + IDP

42073. R61052
   ITP + Dolichyl phosphate <=> IDP + Dolichyl diphosphate

42074. R61053
   ITP + D-Ribose 5-phosphate <=> IDP + D-Ribose 5-diphosphate

42075. R61054
   ITP + IMP <=> 2 IDP

42076. R61055
   ITP + GMP <=> GDP + IDP

42077. R61056
   ITP + 5'-Phosphomononucleotide <=> IDP + NDP

42078. R61057
   ITP + dADP <=> IDP + dATP

42079. R61058
   ITP + dCMP <=> IDP + dCDP

42080. R61059
   ITP + all-trans-Undecaprenyl phosphate <=> IDP + di-trans,poly-cis-Undecaprenyl diphosphate

42081. R61060
   ITP + dAMP <=> IDP + dADP

42082. R61061
   ITP + dGDP <=> IDP + dGTP

42083. R61062
   ITP + dGMP <=> IDP + dGDP

42084. R61063
   ITP + dTDP <=> IDP + dTTP

42085. R61064
   ITP + dTMP <=> IDP + dTDP

42086. R61065
   ITP + dUMP <=> IDP + dUDP

42087. R61066
   ITP + Phosphatidate <=> IDP + 1,2-Diacyl-sn-glycerol 3-diphosphate

42088. R61067
   ITP + trans,trans-Farnesyl diphosphate <=> IDP + Farnesyl triphosphate

42089. R61068
   ITP + NDP <=> IDP + Nucleoside triphosphate

42090. R61069
   ITP + 4-Amino-2-methyl-5-phosphomethylpyrimidine <=> IDP + 2-Methyl-4-amino-5-hydroxymethylpyrimidine diphosphate

42091. R61070
   ITP + Deoxyribonucleotide <=> IDP + Deoxynucleoside diphosphate

42092. R61071
   ITP + Polyprenyl phosphate <=> IDP + Geranyl diphosphate

42093. R61072
   ITP + Thiamin monophosphate <=> Thiamin diphosphate + IDP

42094. R61073
   ITP + D-Ribose 5-diphosphate <=> IDP + Ribose triphosphate

42095. R61074
   ITP + (R)-5-Phosphomevalonate <=> IDP + (R)-5-Diphosphomevalonate

42096. R60837
   GTP + (R)-5-Phosphomevalonate <=> GDP + (R)-5-Diphosphomevalonate

42097. R60955
   CTP + (R)-5-Phosphomevalonate <=> CDP + (R)-5-Diphosphomevalonate

42098. R61020
   UTP + (R)-5-Phosphomevalonate <=> UDP + (R)-5-Diphosphomevalonate

42099. R61255
   dATP + (R)-5-Phosphomevalonate <=> dADP + (R)-5-Diphosphomevalonate

42100. R61357
   Nucleoside triphosphate + (R)-5-Phosphomevalonate <=> NDP + (R)-5-Diphosphomevalonate

42101. R61428
   dGTP + (R)-5-Phosphomevalonate <=> dGDP + (R)-5-Diphosphomevalonate

42102. R61633
   dCTP + (R)-5-Phosphomevalonate <=> dCDP + (R)-5-Diphosphomevalonate

42103. R61663
   dTTP + (R)-5-Phosphomevalonate <=> dTDP + (R)-5-Diphosphomevalonate

42104. R61696
   dUTP + (R)-5-Phosphomevalonate <=> (R)-5-Diphosphomevalonate + dUDP

42105. R61793
   Deoxynucleoside triphosphate + (R)-5-Phosphomevalonate <=> (R)-5-Diphosphomevalonate + Deoxynucleoside diphosphate

42106. R61826
   XTP + (R)-5-Phosphomevalonate <=> (R)-5-Diphosphomevalonate + XDP

42107. R61886
   (R)-5-Phosphomevalonate + 6-Mercaptopurine ribonucleoside triphosphate <=> (R)-5-Diphosphomevalonate + 6-Mercaptopurine ribonucleoside 5'-diphosphate

42108. R61887
   (R)-5-Phosphomevalonate + Isopentenyladenosine-5'-triphosphate <=> (R)-5-Diphosphomevalonate + Isopentenyladenosine-5'-diphosphate

42109. R61888
   (R)-5-Phosphomevalonate + trans-Zeatin riboside triphosphate <=> (R)-5-Diphosphomevalonate + trans-Zeatin riboside diphosphate

42110. R61889
   (R)-5-Phosphomevalonate + 8-Oxo-dGTP <=> (R)-5-Diphosphomevalonate + 8-Oxo-dGDP

42111. R61890
   (R)-5-Phosphomevalonate + Adenosine 5'-pentaphosphate <=> (R)-5-Diphosphomevalonate + Adenosine tetraphosphate

42112. R61891
   (R)-5-Phosphomevalonate + 5'-Triphospho-[mRNA] <=> (R)-5-Diphosphomevalonate + (5')ppPur-mRNA

42113. R61892
   (R)-5-Phosphomevalonate + Ribose triphosphate <=> D-Ribose 5-diphosphate + (R)-5-Diphosphomevalonate

42114. R61893
   (R)-5-Phosphomevalonate + dITP <=> (R)-5-Diphosphomevalonate + dIDP

42115. R61894
   (R)-5-Phosphomevalonate + dXTP <=> (R)-5-Diphosphomevalonate + dXDP

42116. R61895
   (R)-5-Phosphomevalonate + Thiamin triphosphate <=> Thiamin diphosphate + (R)-5-Diphosphomevalonate

42117. R61896
   (R)-5-Phosphomevalonate + Farnesyl triphosphate <=> trans,trans-Farnesyl diphosphate + (R)-5-Diphosphomevalonate

42118. R61897
   (R)-5-Phosphomevalonate + Inosine 5'-tetraphosphate <=> ITP + (R)-5-Diphosphomevalonate

42119. R61898
   (R)-5-Phosphomevalonate + Adenosine tetraphosphate <=> ATP + (R)-5-Diphosphomevalonate

42120. R61899
   (R)-5-Phosphomevalonate + Guanosine 3'-diphosphate 5'-triphosphate <=> (R)-5-Diphosphomevalonate + Guanosine 3',5'-bis(diphosphate)

42121. R61900
   (R)-5-Phosphomevalonate + 2'-Deoxy-5-hydroxymethylcytidine-5'-triphosphate <=> (R)-5-Diphosphomevalonate + 2'-Deoxy-5-hydroxymethylcytidine-5'-diphosphate

42122. R62817
   NADPH + (R)-5-Phosphomevalonate <=> NADH|DPNH|Reducednicotinamide adenine dinucleotide| + (R)-5-Diphosphomevalonate

42123. R63065
   NADP+|NADP|Nicotinamideadenine dinucleotide phosphate|beta-Nicotinamideadenine dinucleotide phosphate|TPN|Triphosphopyridinenucleotide| + (R)-5-Phosphomevalonate <=> NAD+|NAD|Nicotinamideadenine dinucleotide|DPN|Diphosphopyridinenucleotide|Nadide| + (R)-5-Diphosphomevalonate

42124. R63249
   ADP + (R)-Mevalonate <=> Adenosine + (R)-5-Diphosphomevalonate

42125. R63885
   CoA|CoenzymeA|CoA-SH| + (R)-5-Phosphomevalonate <=> Dephospho-CoA + (R)-5-Diphosphomevalonate

42126. R64330
   UDP + (R)-Mevalonate <=> Uridine + (R)-5-Diphosphomevalonate

42127. R64714
   AMP + (R)-5-Phosphomevalonate <=> Adenosine + (R)-5-Diphosphomevalonate

42128. R65680
   GDP + (R)-Mevalonate <=> Guanosine + (R)-5-Diphosphomevalonate

42129. R66300
   RNA + (R)-5-Phosphomevalonate <=> tRNA + (R)-5-Diphosphomevalonate

42130. R66803
   3'-Phosphoadenylyl sulfate|3'-Phosphoadenosine5'-phosphosulfate|3'-Phospho-5'-adenylylsulfate|PAPS| + (R)-5-Phosphomevalonate <=> Adenylyl sulfate + (R)-5-Diphosphomevalonate

42131. R67129
   Adenosine 3',5'-bisphosphate + (R)-5-Phosphomevalonate <=> AMP + (R)-5-Diphosphomevalonate

42132. R67130
   Adenosine 3',5'-bisphosphate + (R)-5-Phosphomevalonate <=> (R)-5-Diphosphomevalonate + 3'-AMP

42133. R67512
   CMP + (R)-5-Phosphomevalonate <=> Cytidine + (R)-5-Diphosphomevalonate

42134. R68107
   FMN + (R)-5-Phosphomevalonate <=> Riboflavin + (R)-5-Diphosphomevalonate

42135. R69470
   D-Fructose 6-phosphate + (R)-5-Phosphomevalonate <=> D-Fructose + (R)-5-Diphosphomevalonate

42136. R70700
   D-Glucose 6-phosphate + (R)-5-Phosphomevalonate <=> D-Glucose + (R)-5-Diphosphomevalonate

42137. R70837
   sn-Glycerol 3-phosphate + (R)-5-Phosphomevalonate <=> Glycerol + (R)-5-Diphosphomevalonate

42138. R71784
   D-Glucose 1-phosphate + (R)-5-Phosphomevalonate <=> D-Glucose + (R)-5-Diphosphomevalonate

42139. R72187
   IDP + (R)-Mevalonate <=> Inosine + (R)-5-Diphosphomevalonate

42140. R72545
   UMP + (R)-5-Phosphomevalonate <=> Uridine + (R)-5-Diphosphomevalonate

42141. R73018
   Dolichyl phosphate + (R)-5-Phosphomevalonate <=> Dolichol + (R)-5-Diphosphomevalonate

42142. R73534
   Glycerone phosphate + (R)-5-Phosphomevalonate <=> Glycerone + (R)-5-Diphosphomevalonate

42143. R73699
   CDP + (R)-Mevalonate <=> Cytidine + (R)-5-Diphosphomevalonate

42144. R74602
   D-Ribose 5-phosphate + (R)-5-Phosphomevalonate <=> D-Ribose + (R)-5-Diphosphomevalonate

42145. R75015
   5-Phospho-alpha-D-ribose 1-diphosphate + (R)-Mevalonate <=> D-Ribose 5-phosphate + (R)-5-Diphosphomevalonate

42146. R75262
   IMP + (R)-5-Phosphomevalonate <=> Inosine + (R)-5-Diphosphomevalonate

42147. R75961
   GMP + (R)-5-Phosphomevalonate <=> Guanosine + (R)-5-Diphosphomevalonate

42148. R77317
   5'-Phosphomononucleotide + (R)-5-Phosphomevalonate <=> Nucleoside + (R)-5-Diphosphomevalonate

42149. R77837
   3'-Phosphooligonucleotide + (R)-5-Phosphomevalonate <=> (R)-5-Diphosphomevalonate + 3'-Phosphopolynucleotide

42150. R77838
   3'-Phosphooligonucleotide + (R)-5-Phosphomevalonate <=> RNA + (R)-5-Diphosphomevalonate

42151. R79648
   3-Phospho-D-glycerate + (R)-5-Phosphomevalonate <=> D-Glycerate + (R)-5-Diphosphomevalonate

42152. R80047
   D-Ribulose 5-phosphate + (R)-5-Phosphomevalonate <=> (R)-5-Diphosphomevalonate + Ribulose

42153. R80605
   dADP + (R)-Mevalonate <=> Deoxyadenosine + (R)-5-Diphosphomevalonate

42154. R81254
   dCMP + (R)-5-Phosphomevalonate <=> Deoxycytidine + (R)-5-Diphosphomevalonate

42155. R84850
   6-Phospho-D-gluconate + (R)-5-Phosphomevalonate <=> D-Gluconic acid + (R)-5-Diphosphomevalonate

42156. R85250
   5'-Phosphooligonucleotide + (R)-5-Phosphomevalonate <=> (R)-5-Diphosphomevalonate + 5'-Phospho-DNA

42157. R85405
   D-Glucosamine 6-phosphate + (R)-5-Phosphomevalonate <=> D-Glucosamine + (R)-5-Diphosphomevalonate

42158. R85511
   D-Fructose 1,6-bisphosphate + (R)-5-Phosphomevalonate <=> D-Fructose 1-phosphate + (R)-5-Diphosphomevalonate

42159. R85660
   N-Acetyl-D-glucosamine 6-phosphate + (R)-5-Phosphomevalonate <=> N-Acetyl-D-glucosamine + (R)-5-Diphosphomevalonate

42160. R85766
   dAMP + (R)-5-Phosphomevalonate <=> Deoxyadenosine + (R)-5-Diphosphomevalonate

42161. R86124
   dGDP + (R)-Mevalonate <=> Deoxyguanosine + (R)-5-Diphosphomevalonate

42162. R86376
   dGMP + (R)-5-Phosphomevalonate <=> Deoxyguanosine + (R)-5-Diphosphomevalonate

42163. R86664
   dTDP + (R)-Mevalonate <=> Thymidine + (R)-5-Diphosphomevalonate

42164. R86913
   dTMP + (R)-5-Phosphomevalonate <=> Thymidine + (R)-5-Diphosphomevalonate

42165. R87241
   dUMP + (R)-5-Phosphomevalonate <=> Deoxyuridine + (R)-5-Diphosphomevalonate

42166. R88808
   Phosphatidate + (R)-5-Phosphomevalonate <=> Diacylglycerol + (R)-5-Diphosphomevalonate

42167. R89064
   (R)-Mevalonate + 1-Hexadecanoyl-2-(9Z-octadecenoyl)-sn-glycero-3-pyrophosphate <=> (R)-5-Diphosphomevalonate + 1-Hexadecanoyl-2-(9Z-octadecenoyl)-sn-glycerol

42168. R89066
   (R)-Mevalonate + trans-Zeatin riboside diphosphate <=> (R)-5-Diphosphomevalonate + trans-Zeatin riboside

42169. R89075
   (R)-Mevalonate + Isopentenyladenosine-5'-diphosphate <=> (R)-5-Diphosphomevalonate + Isopentenyl adenosine

42170. R89080
   (R)-Mevalonate + Chrysanthemyl diphosphate <=> (R)-5-Diphosphomevalonate + Chrysanthemol

42171. R89086
   (R)-Mevalonate + 1,2-Diacyl-sn-glycerol 3-diphosphate <=> Diacylglycerol + (R)-5-Diphosphomevalonate

42172. R89091
   (R)-Mevalonate + N7-Methylguanosine 5'-diphosphate <=> (R)-5-Diphosphomevalonate + N7-Methylguanosine

42173. R89101
   (R)-Mevalonate + NDP <=> Nucleoside + (R)-5-Diphosphomevalonate

42174. R89105
   (R)-Mevalonate + Dolichyl diphosphate <=> Dolichol + (R)-5-Diphosphomevalonate

42175. R89115
   (R)-Mevalonate + D-Ribose 5-diphosphate <=> D-Ribose + (R)-5-Diphosphomevalonate

42176. R89128
   (R)-Mevalonate + Guanosine 3',5'-bis(diphosphate) <=> GDP + (R)-5-Diphosphomevalonate

42177. R89131
   (R)-Mevalonate + XDP <=> (R)-5-Diphosphomevalonate + Xanthosine

42178. R89132
   (R)-Mevalonate + dIDP <=> (R)-5-Diphosphomevalonate + Deoxyinosine

42179. R89133
   (R)-Mevalonate + dUDP <=> Deoxyuridine + (R)-5-Diphosphomevalonate

42180. R89157
   (R)-Mevalonate + dCDP <=> Deoxycytidine + (R)-5-Diphosphomevalonate

42181. R89181
   (R)-Mevalonate + (5')ppPur-mRNA <=> tRNA + (R)-5-Diphosphomevalonate

42182. R89186
   (R)-Mevalonate + Guanosine 3'-diphosphate 5'-triphosphate <=> GTP + (R)-5-Diphosphomevalonate

42183. R89216
   (R)-Mevalonate + Deoxynucleoside diphosphate <=> (R)-5-Diphosphomevalonate + Deoxynucleoside

42184. R89231
   (R)-Mevalonate + 5-Methyldeoxycytidine diphosphate <=> (R)-5-Diphosphomevalonate + 5-Methyl-2'-deoxycytidine

42185. R89234
   (R)-Mevalonate + 5'-Phosphonucleoside 3'-diphosphate <=> 5'-Phosphomononucleotide + (R)-5-Diphosphomevalonate

42186. R89251
   (R)-Mevalonate + 2-Amino-7,8-dihydro-4-hydroxy-6-(diphosphooxymethyl)pteridine <=> (R)-5-Diphosphomevalonate + 2-Amino-4-hydroxy-6-hydroxymethyl-7,8-dihydropteridine

42187. R89273
   (R)-Mevalonate + 1-Diphosinositol pentakisphosphate <=> (R)-5-Diphosphomevalonate + 1D-myo-Inositol 1,3,4,5,6-pentakisphosphate

42188. R89760
   Sedoheptulose 1,7-bisphosphate + (R)-5-Phosphomevalonate <=> (R)-5-Diphosphomevalonate + Sedoheptulose 1-phosphate

42189. R89761
   Sedoheptulose 1,7-bisphosphate + (R)-5-Phosphomevalonate <=> (R)-5-Diphosphomevalonate + Sedoheptulose 7-phosphate

42190. R90467
   Nicotinamide D-ribonucleotide + (R)-5-Phosphomevalonate <=> (R)-5-Diphosphomevalonate + Nicotinamide-beta-riboside

42191. R92453
   Choline phosphate + (R)-5-Phosphomevalonate <=> Choline + (R)-5-Diphosphomevalonate

42192. R93103
   Deoxyribonucleotide + (R)-5-Phosphomevalonate <=> (R)-5-Diphosphomevalonate + Deoxynucleoside

42193. R93698
   alpha-D-Ribose 1-phosphate + (R)-5-Phosphomevalonate <=> D-Ribose + (R)-5-Diphosphomevalonate

42194. R94374
   D-Mannitol 1-phosphate + (R)-5-Phosphomevalonate <=> Mannitol + (R)-5-Diphosphomevalonate

42195. R94453
   Xanthosine 5'-phosphate + (R)-5-Phosphomevalonate <=> (R)-5-Diphosphomevalonate + Xanthosine

42196. R94804
   beta-D-Fructose 2,6-bisphosphate + (R)-5-Phosphomevalonate <=> (R)-5-Diphosphomevalonate + beta-D-Fructose 2-phosphate

42197. R95304
   2-Deoxy-D-ribose 5-phosphate + (R)-5-Phosphomevalonate <=> (R)-5-Diphosphomevalonate + Deoxyribose

42198. R95460
   Deoxynucleoside 3'-phosphate + (R)-5-Phosphomevalonate <=> (R)-5-Diphosphomevalonate + Deoxynucleoside

42199. R95613
   1-Acyl-sn-glycerol 3-phosphate + (R)-5-Phosphomevalonate <=> (R)-5-Diphosphomevalonate + 1-Acylglycerol

42200. R95735
   N-Acyl-D-mannosamine 6-phosphate + (R)-5-Phosphomevalonate <=> N-Acyl-D-mannosamine + (R)-5-Diphosphomevalonate

42201. R95825
   alpha,alpha'-Trehalose 6-phosphate + (R)-5-Phosphomevalonate <=> alpha,alpha-Trehalose + (R)-5-Diphosphomevalonate

42202. R98218
   Adenosine 2'-phosphate + (R)-5-Phosphomevalonate <=> Adenosine + (R)-5-Diphosphomevalonate

42203. R98512
   O-Phospho-L-serine + (R)-5-Phosphomevalonate <=> L-Serine + (R)-5-Diphosphomevalonate

42204. R99161
   D-Ribitol 5-phosphate + (R)-5-Phosphomevalonate <=> Xylitol + (R)-5-Diphosphomevalonate

42205. R99876
   L-Fuculose 1-phosphate + (R)-5-Phosphomevalonate <=> L-Rhamnulose + (R)-5-Diphosphomevalonate

42206. R99931
   L-Histidinol phosphate + (R)-5-Phosphomevalonate <=> L-Histidinol + (R)-5-Diphosphomevalonate

42207. R99986
   O-Phospho-L-homoserine + (R)-5-Phosphomevalonate <=> L-Homoserine + (R)-5-Diphosphomevalonate

42208. R100028
   (R)-5-Phosphomevalonate + 1-Hexadecanoyl-2-(9Z-octadecenoyl)-sn-glycero-3-phospho-sn-glycerol 3'-phosphate <=> (R)-5-Diphosphomevalonate + 1-Hexadecanoyl-2-(9Z-octadecenoyl)-sn-glycero-3-phospho-sn-glycerol

42209. R100029
   (R)-5-Phosphomevalonate + 1-Hexadecanoyl-2-(9Z-octadecenoyl)-sn-glycero-3-phosphate <=> (R)-5-Diphosphomevalonate + 1-Hexadecanoyl-2-(9Z-octadecenoyl)-sn-glycerol

42210. R100030
   (R)-5-Phosphomevalonate + 3-Dehydro-L-gulonate 6-phosphate <=> 3-Dehydro-L-gulonate + (R)-5-Diphosphomevalonate

42211. R100031
   (R)-5-Phosphomevalonate + trans-Zeatin riboside monophosphate <=> (R)-5-Diphosphomevalonate + trans-Zeatin riboside

42212. R100032
   (R)-5-Phosphomevalonate + L-Ascorbate 6-phosphate <=> Ascorbate + (R)-5-Diphosphomevalonate

42213. R100033
   (R)-5-Phosphomevalonate + (9S,10S)-10-Hydroxy-9-(phosphonooxy)octadecanoate <=> (R)-5-Diphosphomevalonate + (9R,10R)-Dihydroxyoctadecanoic acid

42214. R100034
   (R)-5-Phosphomevalonate + Sucrose 6-phosphate <=> Sucrose + (R)-5-Diphosphomevalonate

42215. R100035
   (R)-5-Phosphomevalonate + 5-Fluorouridine monophosphate <=> (R)-5-Diphosphomevalonate + 5-Fluorouridine

42216. R100036
   (R)-5-Phosphomevalonate + O-Phosphoseryl-tRNA(Sec) <=> (R)-5-Diphosphomevalonate + L-Seryl-tRNA(Ser)

42217. R100037
   (R)-5-Phosphomevalonate + Dihydrozeatin riboside monophosphate <=> (R)-5-Diphosphomevalonate + Dihydrozeatin riboside

42218. R100038
   (R)-5-Phosphomevalonate + Fructoselysine 6-phosphate <=> (R)-5-Diphosphomevalonate + Fructoselysine

42219. R100039
   (R)-5-Phosphomevalonate + (10S)-Juvenile hormone III diol phosphate <=> (R)-5-Diphosphomevalonate + (10S)-Juvenile hormone III diol

42220. R100040
   (R)-5-Phosphomevalonate + N-Acetylmuramic acid 6-phosphate <=> (R)-5-Diphosphomevalonate + N-Acetylmuramate

42221. R100041
   (R)-5-Phosphomevalonate + 2-O-(6-Phospho-alpha-mannosyl)-D-glycerate <=> (R)-5-Diphosphomevalonate + 2(alpha-D-Mannosyl)-D-glycerate

42222. R100042
   (R)-5-Phosphomevalonate + Bluensidine 6-phosphate <=> (R)-5-Diphosphomevalonate + Bluensidine

42223. R100043
   (R)-5-Phosphomevalonate + 5''-Phosphoribostamycin <=> (R)-5-Diphosphomevalonate + Ribostamycin

42224. R100044
   (R)-5-Phosphomevalonate + 4-O-Phosphohygromycin B <=> (R)-5-Diphosphomevalonate + Destomysin

42225. R100045
   (R)-5-Phosphomevalonate + 4-O-Phospho-alpha-Kdo-(2->6)-lipid IVA <=> (R)-5-Diphosphomevalonate + 3-Deoxy-D-manno-octulosonyl-lipid IV(A)

42226. R100046
   (R)-5-Phosphomevalonate + 2,3-Bis-(O-phytanyl)-sn-glycerol 1-phosphate <=> (R)-5-Diphosphomevalonate + 2,3-Di-O-phytanyl-sn-glycerol

42227. R100047
   (R)-5-Phosphomevalonate + 1-O-(2-Acetamido-2-deoxy-alpha-D-glucopyranosyl)-1D-myo-inositol 3-phosphate <=> (R)-5-Diphosphomevalonate + 1-O-[2-(Acetylamino)-2-deoxy-alpha-D-glucopyranosyl]-D-myo-Inositol

42228. R100048
   (R)-5-Phosphomevalonate + 3-Dehydro-D-glucose 6-phosphate <=> (R)-5-Diphosphomevalonate + 3-Keto-beta-D-galactose

42229. R100049
   (R)-5-Phosphomevalonate + Phospho-anandamide <=> (R)-5-Diphosphomevalonate + Anandamide

42230. R100050
   (R)-5-Phosphomevalonate + alpha-Maltose 1-phosphate <=> Cellobiose + (R)-5-Diphosphomevalonate

42231. R100051
   (R)-5-Phosphomevalonate + UDP-N-acetyl-alpha-D-glucosamine 3'-phosphate <=> UDP-N-acetyl-alpha-D-glucosamine|UDP-N-acetyl-D-glucosamine|UDP-N-acetylglucosamine| + (R)-5-Diphosphomevalonate

42232. R100052
   (R)-5-Phosphomevalonate + trans,octacis-Decaprenylphospho-beta-D-ribofuranose 5-phosphate <=> (R)-5-Diphosphomevalonate + trans,octacis-Decaprenylphospho-beta-D-ribofuranose

42233. R100053
   (R)-5-Phosphomevalonate + 3-O-Phospho-alpha-D-Man-(1->2)-alpha-D-Man-(1->2)-alpha-D-Man-(1->3)-alpha-D-Man-(1->3)-[alpha-D-Man-(1->2)-alpha-D-Man-(1->2)-alpha-D-Man-(1->3)-alpha-D-Man-(1->3)]n-alpha-D-Man-(1->3)-alpha-D-Man-(1->3)-alpha-D-GlcNAc-diphospho-ditrans,octacis-undecaprenol <=> (R)-5-Diphosphomevalonate + alpha-D-Man-(1->2)-alpha-D-Man-(1->2)-alpha-D-Man-(1->3)-alpha-D-Man-(1->3)-[alpha-D-Man-(1->2)-alpha-D-Man-(1->2)-alpha-D-Man-(1->3)-alpha-D-Man-(1->3)]n-alpha-D-Man-(1->3)-alpha-D-Man-(1->3)-alpha-D-GlcNAc-diphospho-ditrans,octacis-undecaprenol

42234. R100054
   (R)-5-Phosphomevalonate + 6-Phospho-D-glucosaminate <=> (R)-5-Diphosphomevalonate + 2-Amino-2-deoxy-D-gluconate

42235. R100055
   (R)-5-Phosphomevalonate + 2'-Phospho-cyclic ADP-ribose <=> (R)-5-Diphosphomevalonate + Cyclic ADP-ribose

42236. R100056
   (R)-5-Phosphomevalonate + alpha-D-Sedoheptulopyranose 7-phosphate <=> (R)-5-Diphosphomevalonate + Sedoheptulose

42237. R100057
   (R)-5-Phosphomevalonate + (4S)-4-Hydroxy-5-phosphonooxypentane-2,3-dione <=> (R)-5-Diphosphomevalonate + (4S)-4,5-Dihydroxypentan-2,3-dione

42238. R100058
   (R)-5-Phosphomevalonate + Glucoselysine-6-phosphate <=> (R)-5-Diphosphomevalonate + Glucoselysine

42239. R100059
   (R)-5-Phosphomevalonate + 3'-AMP <=> Adenosine + (R)-5-Diphosphomevalonate

42240. R100060
   (R)-5-Phosphomevalonate + 3'-UMP <=> Uridine + (R)-5-Diphosphomevalonate

42241. R100061
   (R)-5-Phosphomevalonate + N-Acylneuraminate 9-phosphate <=> N-Acylneuraminate + (R)-5-Diphosphomevalonate

42242. R100062
   (R)-5-Phosphomevalonate + Pseudouridine 5'-phosphate <=> (R)-5-Diphosphomevalonate + Pseudouridine

42243. R100063
   (R)-5-Phosphomevalonate + Inositol 1-phosphate <=> myo-Inositol + (R)-5-Diphosphomevalonate

42244. R100064
   (R)-5-Phosphomevalonate + D-Ribulose 1,5-bisphosphate <=> D-Ribulose 5-phosphate + (R)-5-Diphosphomevalonate

42245. R100065
   (R)-5-Phosphomevalonate + Nicotinate D-ribonucleotide <=> (R)-5-Diphosphomevalonate + Nicotinate D-ribonucleoside

42246. R100066
   (R)-5-Phosphomevalonate + Sucrose 6'-phosphate <=> Sucrose + (R)-5-Diphosphomevalonate

42247. R100067
   (R)-5-Phosphomevalonate + D-Arabinose 5-phosphate <=> (R)-5-Diphosphomevalonate + L-Arabinose

42248. R100068
   (R)-5-Phosphomevalonate + Sphinganine 1-phosphate <=> Sphinganine + (R)-5-Diphosphomevalonate

42249. R100069
   (R)-5-Phosphomevalonate + Streptidine 6-phosphate <=> Streptidine + (R)-5-Diphosphomevalonate

42250. R100070
   (R)-5-Phosphomevalonate + Streptomycin 6-phosphate <=> Streptomycin + (R)-5-Diphosphomevalonate

42251. R100071
   (R)-5-Phosphomevalonate + D-Ribose 1,5-bisphosphate <=> D-Ribose 5-phosphate + (R)-5-Diphosphomevalonate

42252. R100072
   (R)-5-Phosphomevalonate + D-Ribose 1,5-bisphosphate <=> alpha-D-Ribose 1-phosphate + (R)-5-Diphosphomevalonate

42253. R100073
   (R)-5-Phosphomevalonate + 1-Guanidino-1-deoxy-scyllo-inositol 4-phosphate <=> (R)-5-Diphosphomevalonate + 1-Guanidino-1-deoxy-scyllo-inositol

42254. R100074
   (R)-5-Phosphomevalonate + 1D-myo-Inositol 1,4-bisphosphate <=> (R)-5-Diphosphomevalonate + Inositol 1-phosphate

42255. R100075
   (R)-5-Phosphomevalonate + Dihydrostreptomycin 6-phosphate <=> Dihydrostreptomycin + (R)-5-Diphosphomevalonate

42256. R100076
   (R)-5-Phosphomevalonate + alpha-D-Glucose 1,6-bisphosphate <=> D-Glucose 6-phosphate + (R)-5-Diphosphomevalonate

42257. R100077
   (R)-5-Phosphomevalonate + alpha-D-Glucose 1,6-bisphosphate <=> D-Glucose 1-phosphate + (R)-5-Diphosphomevalonate

42258. R46174
   Orthophosphate + Kojibiose <=> D-Glucose 1-phosphate + Galactose

42259. R46175
   D-Glucose 1-phosphate + Gibberellin A3 <=> Orthophosphate + Gibberellin 2-O-beta-D-glucoside

42260. R45369
   Gibberellin 2-O-beta-D-glucoside + di-trans,poly-cis-Undecaprenyl diphosphate <=> Gibberellin A3 + alpha-D-Galactosyl-diphosphoundecaprenol

42261. R46564
   Dolichyl beta-D-glucosyl phosphate + Gibberellin A3 <=> Dolichyl phosphate + Gibberellin 2-O-beta-D-glucoside

42262. R46563
   Dolichyl beta-D-glucosyl phosphate + Galactose <=> Dolichyl phosphate + Kojibiose

42263. R46565
   Dolichyl beta-D-glucosyl phosphate + Glucomannan <=> Dolichyl phosphate + Glucomannan longer by one mannose unit

42264. R46566
   Dolichyl beta-D-glucosyl phosphate + Quercitrin <=> Dolichyl phosphate + Multinoside A

42265. R46567
   Dolichyl beta-D-glucosyl phosphate + 2-Deoxystreptamine <=> Dolichyl phosphate + 2'-Deamino-2'-hydroxyparomamine

42266. R46568
   Dolichyl beta-D-glucosyl phosphate + Myosin heavy chain <=> Dolichyl phosphate + 3-O-(alpha-D-Mannosyl)-L-threonyl-[protein]

42267. R46569
   Dolichyl beta-D-glucosyl phosphate + (Glycerophosphate)n <=> Dolichyl phosphate + alpha-D-Glucosylpoly(glycerol phosphate)

42268. R46570
   Dolichyl beta-D-glucosyl phosphate + tRNA(Asp)-queuosine <=> Dolichyl phosphate + tRNA(Asp)-O-5''-beta-D-mannosylqueuosine

42269. R46571
   Dolichyl beta-D-glucosyl phosphate + Strictosidine aglycone <=> Dolichyl phosphate + 3-alpha(S)-Strictosidine

42270. R46572
   Dolichyl beta-D-glucosyl phosphate + N-Acetyl-beta-D-glucosaminide <=> Dolichyl phosphate + 1,3-beta-D-Galactosyl-N-acetyl-D-glucosaminyl-R

42271. R46573
   Dolichyl beta-D-glucosyl phosphate + N-Acetyl-beta-D-glucosaminide <=> Dolichyl phosphate + beta-D-Galactosyl-(1->4)-beta-N-acetyl-D-glucosaminyl-R

42272. R46574
   Dolichyl beta-D-glucosyl phosphate + 13-Hydroxydocosanoic acid <=> Dolichyl phosphate + 13-beta-D-Glucosyloxydocosanoate

42273. R46575
   Dolichyl beta-D-glucosyl phosphate + Flavonol 3-O-D-galactoside <=> Dolichyl phosphate + Flavonol 3-O-beta-D-glucosyl-(1->2)-beta-D-glucoside

42274. R46576
   Dolichyl beta-D-glucosyl phosphate + Indole-3-acetyl-myo-inositol <=> Dolichyl phosphate + 5-O-(Indol-3-ylacetyl-myo-inositol) D-galactoside

42275. R46577
   Dolichyl beta-D-glucosyl phosphate + Sarsasapogenin <=> Dolichyl phosphate + Asparagoside A

42276. R46578
   Dolichyl beta-D-glucosyl phosphate + 1,2-Diacyl-3-beta-D-galactosyl-sn-glycerol <=> Dolichyl phosphate + alpha-Kojibiosyldiacylglycerol

42277. R46579
   Dolichyl beta-D-glucosyl phosphate + 13-beta-D-Glucosyloxydocosanoate <=> Dolichyl phosphate + 13-Sophorosyloxydocosanoic acid

42278. R46580
   Dolichyl beta-D-glucosyl phosphate + 5-(D-Galactosyloxy)-L-lysine-procollagen <=> Dolichyl phosphate + 1,2-D-Glucosyl-5-D-(galactosyloxy)-L-lysine-procollagen

42279. R46581
   Dolichyl beta-D-glucosyl phosphate + D-Galactosyl-(1->4)-beta-D-glucosyl-R <=> Dolichyl phosphate + D-Galactosyl-(1->3)-beta-D-galactosyl-(1->4)-beta-D-glucosyl-R

42280. R46582
   Dolichyl beta-D-glucosyl phosphate + alpha-D-Galactosyl-diphosphoundecaprenol <=> Dolichyl phosphate + D-Glc-beta-(1->4)-Glc-alpha-1-diphospho-ditrans,octacis-undecaprenol

42281. R46583
   Dolichyl beta-D-glucosyl phosphate + N,N'-Diacetylchitobiosyldiphosphodolichol <=> Dolichyl phosphate + alpha-D-Mannosylchitobiosyldiphosphodolichol

42282. R46584
   Dolichyl beta-D-glucosyl phosphate + alpha-L-Fucosyl-1,2-beta-D-galactoside <=> Dolichyl phosphate + alpha-D-Galactosyl-(1,3)-[alpha-L-fucosyl-(1,2)]-D-galactoside

42283. R46585
   Dolichyl beta-D-glucosyl phosphate + alpha-D-Mannosylchitobiosyldiphosphodolichol <=> Dolichyl phosphate + alpha-D-Mannosyl-beta-D-mannosyl-diacetylchitobiosyldiphosphodolichol

42284. R46586
   Dolichyl beta-D-glucosyl phosphate + Nuatigenin <=> Dolichyl phosphate + (20S,22S,25S)-22,25-Epoxyfurost-5-ene-3beta,26-diol 3-O-beta-D-glucoside